The Consensus Genome-Scale Metabolic Model of Yeast (hongzhonglu/digital_cell_course): Ubiquinone and other terpenoid-quinone biosynthesis
Organism: Saccharomyces cerevisiae S288C
3 reactions.

reaction | equation | compartment | EC | gene rule | PMID
4-hydroxybenzoate formation | 4-hydroxybenzoyl-CoA + H2O → 4-hydroxybenzoate + CoA + H+ | mitochondrion | - | - | 11583838
geranylgeranyltranstransferase | geranylgeranyl diphosphate + isopentenyl diphosphate → diphosphate + pentaprenyl diphosphate | cytoplasm | - | - | 15792955
chorismate pyruvate lyase | chorismate → 4-hydroxybenzoate + pyruvate | cytoplasm | - | - | -